Exchange and demand reactions in Methylovorus glucosetrophus SIP3 4
Subsystem of EMBL GEMs Methylovorus glucosetrophus SIP3 4, a genome-scale metabolic model of Methylovorus glucosetrophus SIP3 4. It holds 135 reactions.

Boundary reactions, extracellular space, both ways: D-Glucose; H2O; H+; L-Leucine; L-alanine-D-glutamate-meso-2,6-diaminoheptanedioate; L-Alanine; Chloride; L-Arabinose; Acetaldehyde; Acetate; Phosphate; Ammonium; L-Asparagine; L-Cysteine; D-Alanine; Glycine; L-Arginine; Cys-Gly; N-Acetyl-D-glucosamine(anhydrous)N-Acetylmuramic acid; D Arabinose; Aerobactin minus Fe3; Aerobactin; Fe3+; L-Lysine; Potassium; L-Proline; Cellobiose; Methanol; Butanol; Butanesulfonate; Butanesulfonate; Butyrate (n-C4:0); Benzoate; Calcium; 1,5-Diaminopentane; Choline sulfate; Magnesium; Mn2+; Co2+; Zinc; Succinate; Formate; Cold adapted KDO(2)-lipid (A); Oxalate; CO2; Core oligosaccharide lipid A; Cytosine; Cu2+; Cu+; O2; L-Cystathionine; L-Glutamate; Dodecanoate (n-C12:0); Dimethyl sulfide; Dimethyl sulfoxide; D-Serine; Phosphoethanolamine KDO(2)-lipid (A); D-Galacturonate; Hexadecanoate (n-C16:0); Hexadecenoate (n-C16:1); Octadecanoate (n-C18:0); Octadecenoate (n-C18:1); Tetradecanoate (n-C14:0); Ethanolamine; Ethanesulfonate; Ethanesulfonate; Ethanol; H2; Fe2+; Enterochelin; Fe-enterobactin; D-Fructose; Fumarate; Sn-Glycero-3-phosphoethanolamine; Glycerophosphoglycerol; D-Galactose; Reduced glutathione; D-Gluconate; D-Glucuronate; Glycerol 3-phosphate; Glycine betaine; Glycerol; 4-Amino-4-deoxy-L-arabinose modified core oligosaccharide lipid A (G. metallireducens, variant 1); Oxidized glutathione; Hydrogen peroxide; Guanine; Hydrogen sulfide; 4-Hydroxyphenylacetate; Hypoxanthine; Hexanoate (n-C6:0); Taurine; L-Isoleucine; Isethionic acid; Isethionate; KDO(2)-lipid IV(A); Lactose; L-Lactate; Maltoheptaose; Mannotriose (beta-1,4); Molybdate; Methanesulfonate; Nitrite; Nitrate; Nitric oxide; (R)-Pantothenate; Propionate (n-C3:0); Phenylpropanoate; L-Prolinylglycine; Putrescine; Pyruvate; Sulfate; Urate; L-Valine; Spermidine; Urea; Salmochelin-S4-Fe-III; Salmochelin-S4; Shikimate; Sulfite; Sulfur; Sulfoacetate; Sulfoacetate; Toluene; Trehalose; Thiosulfate; Tetradecenoate (n-C14:1); Xanthosine.

Boundary reactions, cytosol, leaves the system: 2-Octaprenyl-6-hydroxyphenol; P-Cresol; 4-Hydroxy-benzyl alcohol; 5'-deoxyribose; Bis-molybdopterin guanine dinucleotide; Heme O; Lipoate (protein bound); Siroheme.